Mycobacterium_tuberculosis_SEED_model (slillington/Mtb_inhibition): Exchange and demand reactions
Organism: Mycobacterium tuberculosis
60 reactions.

Boundary reactions, extracellular_0, both ways: PPi; H+; H2O; Cu2+; Mg; Phosphate; fe3; Cl-; K+; O2; CO2; ala-L-glu-L; Spermidine; Thiamine phosphate; Riboflavin; gly-pro-L; ala-L-asp-L; Ala-His; Gly-Met; S-Adenosyl-L-methionine; TTP; L-Tryptophan; D-Arabinose; Ca2+; Citrate; Menaquinone 7; L-Valine; CoA; Folate; L-Arginine; Dextrin; gly-glu-L; UMP; Xanthosine; TRHL; Glycerol-3-phosphate; Deoxyuridine; Oxidized glutathione; D-Glucose; dATP; Zn2+; Co2+; ocdca; Ornithine; Myristic acid; Nicotinamide ribonucleotide; N-Acetyl-D-glucosamine; Gly-Phe; Gly-Tyr; meso-2,6-Diaminopimelate; Lanosterol; Mn2+; NADP; GTP; ddca; Gly-Leu; L-Isoleucine; Heme.
Boundary reactions, cytosol_0, both ways: glycogen(n-1); Biomass.